Path2Models BMID000000142574: Cyanoamino acid metabolism
Organism: Alistipes finegoldii (strain DSM 17242 / JCM 16770 / AHN 2437 / CCUG 46020 / CIP 107999)
8 reactions and 11 genes.
The model assigns no subsystems; reactions are grouped by the KEGG pathway of their KEGG reaction, so a group may be only a fragment of its pathway. Arrows are two-way because the pipeline did not curate directions.

reaction | equation | compartment | EC | gene rule | PMID
5,10-Methylenetetrahydrofolate:glycine hydroxymethyltransferase | (6R)-5,10-methylenetetrahydrofolate + H2O + glycine <-> L-serine + (6S)-5,6,7,8-tetrahydrofolate | intracellular | 2.1.2.1 | Alfi_3069 or Alfi_1990 | -
RXN-5341.c | H2O + linamarin <-> beta-D-glucose + 2-hydroxy-2-methylpropanenitrile | intracellular | 3.2.1.21 | Alfi_0076 or Alfi_1072 or Alfi_1075 or Alfi_1076 or Alfi_1590 or Alfi_1610 or Alfi_2660 | -
RXN-9674.c | beta-D-glucose + (2R)-2-hydroxy-2-methylbutanenitrile <-> lotaustralin + H2O | intracellular | 3.2.1.21 | Alfi_0076 or Alfi_1072 or Alfi_1075 or Alfi_1076 or Alfi_1590 or Alfi_1610 or Alfi_2660 | -
RXN-9588.c | H2O + dhurrin <-> beta-D-glucose + (S)-4-hydroxymandelonitrile | intracellular | 3.2.1.-, 3.2.1.21 | Alfi_0076 or Alfi_1072 or Alfi_1075 or Alfi_1076 or Alfi_1590 or Alfi_1610 or Alfi_2660 | -
amygdalin beta-glucosidase | H2O + (R)-amygdalin <-> (R)-prunasin + D-glucopyranose | intracellular | 3.2.1.117, 3.2.1.21 | Alfi_0076 or Alfi_1072 or Alfi_1075 or Alfi_1076 or Alfi_1590 or Alfi_1610 or Alfi_2660 | -
(R)-Prunasin beta-D-glucohydrolase | H2O + (R)-prunasin <-> mandelonitrile + D-glucopyranose | intracellular | 3.2.1.118, 3.2.1.21 | Alfi_0076 or Alfi_1072 or Alfi_1075 or Alfi_1076 or Alfi_1590 or Alfi_1610 or Alfi_2660 | -
L-Asparagine amidohydrolase | NH4(+) + L-aspartate(1-) <-> L-asparagine zwitterion + H2O | intracellular | 3.5.1.1, 3.5.1.38, 3.5.5.4 | Alfi_1520 or Alfi_1461 | -
L-aspartate:ammonia ligase (AMP-forming) | H(+) + diphosphate(3-) + AMP + L-asparagine zwitterion <-> NH4(+) + ATP + L-aspartate(1-) | intracellular | 6.3.1.1, 6.3.5.4 | Alfi_1461 or Alfi_1520 | -